Nicotinate and nicotinamide metabolism in Mycobacterium tuberculosis
Subsystem of Mycobacterium_tuberculosis_SEED_model (slillington/Mtb_inhibition), a genome-scale metabolic model of Mycobacterium tuberculosis. It holds 8 reactions and 14 genes.
The model file names no subsystems; reactions are grouped by the subsystem or pathway that their identifiers have in BiGG, VMH, KEGG or MetaCyc, so a group may be only a fragment of its pathway.

reaction | equation | compartment | EC | gene rule | PMID
rxn00987_c0: 2,3-Dimethylmalate pyruvate-lyase | 2,3-Dimethylmalate <=> Pyruvate + Propionate | cytosol_0 | 4.1.3.32 | WP_003915439.1 or BKU49_RS02830 | -
rxn02155_c0: ATP:nicotinamide-nucleotide adenylyltransferase | ATP + Nicotinate ribonucleotide <=> PPi + Deamido-NAD | cytosol_0 | 2.7.7.1, 2.7.7.18 | WP_003417097.1 or BKU49_RS17140 | -
rxn01646_c0: N-Ribosylnicotinamide:orthophosphate ribosyltransferase | Phosphate + N-Ribosylnicotinamide <=> H+ + Nicotinamide + Ribose 1-phosphate | cytosol_0 | 2.4.2.1 | WP_003417233.1 or BKU49_RS17355 | -
rxn01647_c0: Nicotinate D-ribonucleoside:orthophosphate ribosyltransferase | Phosphate + Nicotinate D-ribonucleoside <=> H+ + Niacin + Ribose 1-phosphate | cytosol_0 | 2.4.2.1 | WP_003417233.1 or BKU49_RS17355 | -
rxn01265_c0: Nicotinate D ribonucleotide diphosphate phosphoribosyltransferase | PPi + Nicotinate ribonucleotide <=> PRPP + Niacin | cytosol_0 | 2.4.2.11 | WP_003403007.1 or WP_003900321.1 or BKU49_RS07025 or BKU49_RS02960 | -
rxn00105_c0: ATP:nicotinamide-nucleotide adenylyltransferase | ATP + Nicotinamide ribonucleotide <=> NAD + PPi | cytosol_0 | 2.7.7.1, 2.7.7.18 | BKU49_RS17140 or WP_003417097.1 | -
rxn00083_c0: NADPH:NAD+ oxidoreductase (B-specific) | NAD + NADPH <=> NADH + NADP | cytosol_0 | 1.6.1.1, 1.6.1.2, 1.6.1.3 | WP_023637328.1 or BKU49_RS00830 | -
rxn00338_c0: L aspartate oxygen oxidoreductase | O2 + L-Aspartate => H2O2 + H+ + Iminoaspartate | cytosol_0 | 1.4.3.16 | WP_023641330.1 or BKU49_RS08325 | -